Folate biosynthesis - Rhizobium etli bv. mimosae IE4771
KEGG pathway rei00790
Organism: Rhizobium etli bv. mimosae IE4771 (Prokaryotes > Bacteria > Alphaproteobacteria > Rhizobium)
The steps and any description are KEGG's general ones. This genome's genes are matched to them by orthology.
Class: Metabolism > Metabolism of cofactors and vitamins

Tetrahydrofolate biosynthesis, GTP => THF (module M00126, complete in this genome):
(1) GTP => Formamidopyrimidine nucleoside triphosphate. GTP + H2O <=> Formamidopyrimidine nucleoside triphosphate (R00428, EC 3.5.4.16). Catalysed by GTP cyclohydrolase IA: folE (IE4771_CH02305).
(2) Formamidopyrimidine nucleoside triphosphate => 2,5-Diaminopyrimidine nucleoside triphosphate. Formamidopyrimidine nucleoside triphosphate + H2O <=> 2,5-Diaminopyrimidine nucleoside triphosphate + Formate (R05046, EC 3.5.4.16). Catalysed by GTP cyclohydrolase IA: folE.
(3) 2,5-Diaminopyrimidine nucleoside triphosphate <=> 2,5-Diamino-6-(5'-triphosphoryl-3',4'-trihydroxy-2'-oxopentyl)-amino-4-oxopyrimidine (R05048, EC 3.5.4.16). Catalysed by GTP cyclohydrolase IA: folE.
(4) 2,5-Diamino-6-(5'-triphosphoryl-3',4'-trihydroxy-2'-oxopentyl)-amino-4-oxopyrimidine => 7,8-Dihydroneopterin 3'-triphosphate. 7,8-Dihydroneopterin 3'-triphosphate + H2O <=> 2,5-Diamino-6-(5'-triphosphoryl-3',4'-trihydroxy-2'-oxopentyl)-amino-4-oxopyrimidine (R04639, EC 3.5.4.16). Catalysed by GTP cyclohydrolase IA: folE.
(5) 7,8-Dihydroneopterin 3'-triphosphate => Dihydroneopterin phosphate. 7,8-Dihydroneopterin 3'-triphosphate + H2O <=> Dihydroneopterin phosphate + Diphosphate (R04638, EC 3.6.1.67). Catalysed by dihydroneopterin triphosphate diphosphatase: IE4771_CH03004, IE4771_PE00023.
(6) Dihydroneopterin phosphate => 7,8-Dihydroneopterin. Reaction R04621. No gene is listed for this step.
(7) 7,8-Dihydroneopterin => 6-(Hydroxymethyl)-7,8-dihydropterin. 7,8-Dihydroneopterin <=> Glycolaldehyde + 6-(Hydroxymethyl)-7,8-dihydropterin (R03504, EC 4.1.2.25). Catalysed by 7,8-dihydroneopterin aldolase/epimerase/oxygenase: folB (IE4771_CH02464).
(8) 6-(Hydroxymethyl)-7,8-dihydropterin => 6-Hydroxymethyl-7,8-dihydropterin diphosphate. ATP + 6-(Hydroxymethyl)-7,8-dihydropterin <=> AMP + 6-Hydroxymethyl-7,8-dihydropterin diphosphate (R03503, EC 2.7.6.3). Catalysed by 2-amino-4-hydroxy-6-hydroxymethyldihydropteridine diphosphokinase: folK (IE4771_CH02463).
(9) From the product of step 7: 6-(Hydroxymethyl)-7,8-dihydropterin => Dihydropteroate. 6-(Hydroxymethyl)-7,8-dihydropterin + 4-Aminobenzoate <=> Dihydropteroate + H2O (R03066, EC 2.5.1.15). Catalysed by dihydropteroate synthase: folP (IE4771_CH02465).
(10) From the product of step 8: 6-Hydroxymethyl-7,8-dihydropterin diphosphate => Dihydropteroate. 6-Hydroxymethyl-7,8-dihydropterin diphosphate + 4-Aminobenzoate <=> Diphosphate + Dihydropteroate (R03067, EC 2.5.1.15). Catalysed by dihydropteroate synthase: folP.
(11) Dihydropteroate => Dihydrofolate. ATP + Dihydropteroate + L-Glutamate <=> ADP + Orthophosphate + Dihydrofolate (R02237, EC 6.3.2.12, 6.3.2.17). Catalysed by dihydrofolate synthase / folylpolyglutamate synthase: folC (IE4771_CH00024).
(12) Dihydrofolate <=> Tetrahydrofolate. Tetrahydrofolate + NAD+ <=> Dihydrofolate + NADH + H+ (R00936, EC 1.5.1.3). Catalysed by dihydrofolate reductase: folA (IE4771_CH02966). Alternatively: Tetrahydrofolate + NADP+ <=> Dihydrofolate + NADPH + H+ (R00939, EC 1.5.1.3). Catalysed by dihydrofolate reductase: folA.

PreQ1 biosynthesis, GTP => 7-Aminomethyl-7-deazaguanine (module M00988, complete in this genome):
(1) GTP => Formamidopyrimidine nucleoside triphosphate. Reaction R00428 (folE), as in step 1 of module M00126.
(2) Formamidopyrimidine nucleoside triphosphate => 2,5-Diaminopyrimidine nucleoside triphosphate. Reaction R05046 (folE), as in step 2 of module M00126.
(3) 2,5-Diaminopyrimidine nucleoside triphosphate => 2,5-Diamino-6-(5'-triphosphoryl-3',4'-trihydroxy-2'-oxopentyl)-amino-4-oxopyrimidine. Reaction R05048 (folE), as in step 3 of module M00126.
(4) 2,5-Diamino-6-(5'-triphosphoryl-3',4'-trihydroxy-2'-oxopentyl)-amino-4-oxopyrimidine => 7,8-Dihydroneopterin 3'-triphosphate. Reaction R04639 (folE), as in step 4 of module M00126.
(5) 7,8-Dihydroneopterin 3'-triphosphate => 6-Carboxy-5,6,7,8-tetrahydropterin. 7,8-Dihydroneopterin 3'-triphosphate + H2O <=> 6-Carboxy-5,6,7,8-tetrahydropterin + Acetaldehyde + Triphosphate (R09959, EC 4.1.2.50). Catalysed by 6-pyruvoyltetrahydropterin/6-carboxytetrahydropterin synthase: queD (IE4771_CH04039).
(6) 6-Carboxy-5,6,7,8-tetrahydropterin => 7-Carboxy-7-carbaguanine. 6-Carboxy-5,6,7,8-tetrahydropterin <=> 7-Carboxy-7-carbaguanine + Ammonia (R10002, EC 4.3.99.3). Catalysed by 7-carboxy-7-deazaguanine synthase: queE (IE4771_CH04040).
(7) 7-Carboxy-7-carbaguanine => 7-Cyano-7-carbaguanine. 2 ATP + Ammonia + 7-Carboxy-7-carbaguanine <=> 2 AMP + 2 Diphosphate + 7-Cyano-7-carbaguanine (R09978, EC 6.3.4.20). Catalysed by 7-cyano-7-deazaguanine synthase: queC (IE4771_CH04038).
(8) 7-Cyano-7-carbaguanine => 7-Aminomethyl-7-carbaguanine. 7-Aminomethyl-7-carbaguanine + 2 NADP+ <=> 7-Cyano-7-carbaguanine + 2 NADPH + 2 H+ (R07605, EC 1.7.1.13). Catalysed by 7-cyano-7-deazaguanine reductase: queF (IE4771_CH03326).

Molybdenum cofactor biosynthesis, GTP => molybdenum cofactor (module M00880, complete in this genome):
(1) GTP => (8S)-3',8-Cyclo-7,8-dihydroguanosine 5'-triphosphate. GTP + S-Adenosyl-L-methionine + Reduced acceptor <=> (8S)-3',8-Cyclo-7,8-dihydroguanosine 5'-triphosphate + 5'-Deoxyadenosine + L-Methionine + Acceptor (R09394, EC 4.1.99.22). Catalysed by GTP 3',8-cyclase: moaA-1 (IE4771_CH02522), moaA-2 (IE4771_PB00054).
(2) (8S)-3',8-Cyclo-7,8-dihydroguanosine 5'-triphosphate => Precursor Z. (8S)-3',8-Cyclo-7,8-dihydroguanosine 5'-triphosphate + H2O <=> Precursor Z + Diphosphate (R11372, EC 4.6.1.17). Catalysed by cyclic pyranopterin monophosphate synthase: moaC (IE4771_CH02278).
(3) Precursor Z => Molybdopterin. Precursor Z + 2 Thiocarboxy-[sulfur-carrier protein] <=> Molybdopterin + 2 Sulfur-carrier protein (R09395, EC 2.8.1.12). Catalysed by molybdopterin synthase catalytic subunit: moaE (IE4771_CH01529).
(4) Molybdopterin => Adenylated molybdopterin. ATP + Molybdopterin <=> Diphosphate + Adenylated molybdopterin (R09726, EC 2.7.7.75). Catalysed by molybdopterin adenylyltransferase: moaB (IE4771_CH00912).
(5) Adenylated molybdopterin => Molybdoenzyme molybdenum cofactor. Adenylated molybdopterin + Molybdate <=> Molybdoenzyme molybdenum cofactor + AMP + H2O (R09735, EC 2.10.1.1). Catalysed by molybdopterin molybdotransferase: moeA (IE4771_CH02279).

Further reactions:
  GTP => 2,5-Diamino-6-(5-phospho-D-ribosylamino)pyrimidin-4(3H)-one. GTP + 4 H2O <=> Formate + 2,5-Diamino-6-(5-phospho-D-ribosylamino)pyrimidin-4(3H)-one + 2 Orthophosphate (R00425, EC 3.5.4.25). Catalysed by 3,4-dihydroxy 2-butanone 4-phosphate synthase / GTP cyclohydrolase II: ribBA (IE4771_CH00987).
  7,8-Dihydroneopterin 3'-triphosphate => 6-Pyruvoyltetrahydropterin. 7,8-Dihydroneopterin 3'-triphosphate <=> 6-Pyruvoyltetrahydropterin + Triphosphate (R04286, EC 4.2.3.12). Catalysed by 6-pyruvoyltetrahydropterin/6-carboxytetrahydropterin synthase: queD.
  7,8-Dihydroneopterin => 7,8-Dihydroxanthopterin. 7,8-Dihydroneopterin + Oxygen <=> 7,8-Dihydroxanthopterin + Formate + Glycolaldehyde (R11037, EC 1.13.11.81). Catalysed by 7,8-dihydroneopterin aldolase/epimerase/oxygenase: folB.
  7,8-Dihydroneopterin <=> 7,8-Dihydromonapterin (R11073, EC 5.1.99.8). Catalysed by 7,8-dihydroneopterin aldolase/epimerase/oxygenase: folB.
  Dihydrofolate <=> Folate. Dihydrofolate + NAD+ <=> Folate + NADH + H+ (R02235, EC 1.5.1.3). Catalysed by dihydrofolate reductase: folA.
  Folate => Tetrahydrofolate. Tetrahydrofolate + 2 NAD+ <=> Folate + 2 NADH + 2 H+ (R00937, EC 1.5.1.3). Catalysed by dihydrofolate reductase: folA.
  Tetrahydrofolate <=> THF-L-glutamate. ATP + Tetrahydrofolate + L-Glutamate <=> ADP + Orthophosphate + THF-L-glutamate (R00942, EC 6.3.2.17). Catalysed by dihydrofolate synthase / folylpolyglutamate synthase: folC.
  Folate => Tetrahydrofolate. Tetrahydrofolate + 2 NADP+ <=> Folate + 2 NADPH + 2 H+ (R00940, EC 1.5.1.3). Catalysed by dihydrofolate reductase: folA.
  Dihydrofolate <=> Folate. Dihydrofolate + NADP+ <=> Folate + NADPH + H+ (R02236, EC 1.5.1.3). Catalysed by dihydrofolate reductase: folA.
  Tetrahydrobiopterin => 4a-Hydroxytetrahydrobiopterin. L-Phenylalanine + Tetrahydrobiopterin + Oxygen <=> L-Tyrosine + 4a-Hydroxytetrahydrobiopterin (R07211, EC 1.14.16.1). Catalysed by phenylalanine-4-hydroxylase: phhA (IE4771_CH01814).
  4a-Hydroxytetrahydrobiopterin => Dihydrobiopterin. 4a-Hydroxytetrahydrobiopterin <=> Dihydrobiopterin + H2O (R04734, EC 4.2.1.96). Catalysed by 4a-hydroxytetrahydrobiopterin dehydratase: IE4771_CH04268.
  7,8-Dihydrobiopterin => Tetrahydrobiopterin. Tetrahydrobiopterin + NADP+ <=> 7,8-Dihydrobiopterin + NADPH + H+ (R11765, EC 1.5.1.3). Catalysed by dihydrofolate reductase: folA.
  Molybdoenzyme molybdenum cofactor => Guanylyl molybdenum cofactor. Molybdoenzyme molybdenum cofactor + GTP <=> Guanylyl molybdenum cofactor + Diphosphate (R11581, EC 2.7.7.77). Catalysed by molybdenum cofactor guanylyltransferase: mobA (IE4771_CH02538).
  Molybdoenzyme molybdenum cofactor => Cytidylyl molybdenum cofactor. Molybdoenzyme molybdenum cofactor + CTP <=> Cytidylyl molybdenum cofactor + Diphosphate (R11582, EC 2.7.7.76). Catalysed by molybdenum cofactor cytidylyltransferase: IE4771_PA00048, IE4771_PB00051, IE4771_PB00091.
  Chorismate => 4-Amino-4-deoxychorismate. Chorismate + L-Glutamine <=> 4-Amino-4-deoxychorismate + L-Glutamate (R01716, EC 2.6.1.85). Catalysed by para-aminobenzoate synthetase component I: IE4771_CH03863.
  4-Amino-4-deoxychorismate => 4-Aminobenzoate. 4-Amino-4-deoxychorismate <=> 4-Aminobenzoate + Pyruvate (R05553, EC 4.1.3.38). Catalysed by 4-amino-4-deoxychorismate lyase: IE4771_CH03864.
  THF-polyglutamate <=> THF-polyglutamate. ATP + THF-polyglutamate(n) + L-Glutamate <=> ADP + Orthophosphate + THF-polyglutamate(n+1) (R04241, EC 6.3.2.17). Catalysed by dihydrofolate synthase / folylpolyglutamate synthase: folC.

Modules complete in this genome:
  Tetrahydrofolate biosynthesis, GTP => THF (M00126)
  Molybdenum cofactor biosynthesis, GTP => molybdenum cofactor (M00880)
  PreQ1 biosynthesis, GTP => 7-Aminomethyl-7-deazaguanine (M00988)
